One subsystem of 1196162.3 (emmamglass/PATHGENN), a genome-scale metabolic model of Listeria monocytogenes serotype 4b str. 10-0809: 8 reactions and 10 genes.
The model file names no subsystems; reactions are grouped by the subsystem or pathway that their identifiers have in BiGG, VMH, KEGG or MetaCyc, so a group may be only a fragment of its pathway.
Gene identifiers with a prefix, such as dsf:UWK_01734, appear to be sequence matches in KEGG and can belong to other species.

- UDP-N-acetylmuramoyl-L-alanyl-D-glutamyl-L-lysine + ATP + Ala-Ala <=> UDP-N-acetylmuramoyl-L-alanyl-D-glutamyl-L-lysyl-D-alanyl-D-alanine + ADP + Phosphate + H+ in the cytosol. Udp-N-Acetylmuramoyl-L-Alanyl-D-Glutamyl-L-Lysine:Alanyl-D-Alanine Ligase (Adp-Forming) (EC 6.3.2.10), encoded by dsf:UWK_01734 or lmog:BN389_08840 or hmo:HM1_1592 or kim:G3T16_04170 or halk:CUU95_12670.
- Bactoprenyl diphosphate + H2O => Phosphate + 2 H+ + Undecaprenylphosphate in the cytosol. Undecaprenyl-diphosphate phosphohydrolase (EC 3.6.1.27), encoded by lmf:LMOf2365_1645 or lmf:LMOf2365_2042.
- UDPMurAc(oyl-L-Ala-D-gamma-Glu-L-Lys-D-Ala-D-Ala) + Undecaprenylphosphate <=> MurAc(oyl-L-Ala-D-gamma-Glu-L-Lys-D-Ala-D-Ala)-diphospho- undecaprenol + UMP in the cytosol. Udpmurac(Oyl-L-Ala-D-Gamma-Glu-L-Lys-D-Ala-D-Ala):Undecaprenyl-Phosphate Phospho-N-Acetylmuramoyl-Pentapeptide-Transferase (EC 2.7.8.13), encoded by lmc:Lm4b_02058.
- Undecaprenylphosphate + UDP-N-acetylmuramoyl-L-alanyl-D-glutamyl-6-carboxy-L-lysyl-D-alanyl- D-alanine <=> UMP + Undecaprenyl-diphospho-N-acetylmuramoyl-L-alanyl-D-glutamyl-meso-2-6-diaminopimeloyl-D-alanyl-D-alanine in the cytosol. Udp-N-Acetylmuramoyl-L-Alanyl-Gamma-D-Glutamyl-Meso-2,6-Diaminopimeloyl-D-Alanyl-D-Alanine:Undecaprenyl-Phosphate Phospho-N-Acetylmuramoyl-Pentapeptide-Transferase (EC 2.7.8.13), encoded by lmc:Lm4b_02058.
- Undecaprenyl-diphospho-N-acetylmuramoyl-L-alanyl-D-glutamyl-meso-2-6-diaminopimeloyl-D-alanyl-D-alanine + UDP-N-acetylglucosamine <=> Undecaprenyl-diphospho-N-acetylmuramoyl--N-acetylglucosamine-L-ala-D-glu-meso-2-6-diaminopimeloyl-D-ala-D-ala + UDP in the cytosol. Udp-N-Acetyl-D-Glucosamine:Undecaprenyl-Diphospho-N-Acetylmuramoyl-L-Alanyl-Gamma-D-Glutamyl-Meso-2,6-Diaminopimeloyl-D-Alanyl-D-Alanine 4-Beta-N-Acetylglucosaminlytransferase (EC 2.4.1.227), encoded by lxy:O159_16300 or lmf:LMOf2365_2067.
- MurAc(oyl-L-Ala-D-gamma-Glu-L-Lys-D-Ala-D-Ala)-diphospho- undecaprenol + UDP-N-acetylglucosamine <=> Undecaprenyl-diphospho-N-acetylmuramoyl-(N-acetylglucosamine)-L-alanyl-gamma-D-glutamyl-L-lysyl-D-alanyl-D-alanine + UDP in the cytosol. Udp-N-Acetyl-D-Glucosamine:N-Acetyl-Alpha-D-Muramyl(Oyl-L-Ala-Gamma-D-Glu-L-Lys-D-Ala-D-Ala)-Diphosphoundecaprenol 4-Beta-N-Acetylglucosaminlytransferase (EC 2.4.1.227), encoded by lxy:O159_16300 or lmf:LMOf2365_2067.
- ATP + L-Lysine + UDP-N-acetylmuramoyl-L-alanyl-D-glutamate => UDP-N-acetylmuramoyl-L-alanyl-gamma-D-glutamyl-L-lysine + ADP + Phosphate + H+ in the cytosol. UDP-N-acetylmuramoyl-L-alanyl-D-glutamate:L-lysine ligase (EC 6.3.2.7), no gene assigned.
- ATP + Ala-Ala + UDP-N-acetylmuramoyl-L-alanyl-gamma-D-glutamyl-L-lysine => UDPMurAc(oyl-L-Ala-D-gamma-Glu-L-Lys-D-Ala-D-Ala) + ADP + Phosphate + H+ in the cytosol. UDP-N-acetylmuramoyl-L-alanyl-D-glutamyl-L-lysine:alanyl-D-alanine (EC 6.3.2.10), no gene assigned.

Subsystem: Peptidoglycan biosynthesis